# Cardiolipin Biosynthesis CL(i-14:0/i-15:0/i-19:0/a-13:0)[rac] (PW450474)

Organism: Homo sapiens
Category: Metabolic

## Description
Cardiolipin (CL) is an important component of the inner mitochondrial membrane where it constitutes about 20% of the total lipid composition. It is essential for the optimal function of numerous enzymes that are involved in mitochondrial energy metabolism (Wikipedia). Cardiolipin biosynthesis occurs mainly in the mitochondria, but there also exists an alternative synthesis route for CDP-diacylglycerol that takes place in the endoplasmic reticulum. This second route may supplement this pathway. All membrane-localized enzymes are coloured dark green in the image. First, dihydroxyacetone phosphate (or glycerone phosphate) from glycolysis is used by the cytosolic enzyme glycerol-3-phosphate dehydrogenase [NAD(+)] to synthesize sn-glycerol 3-phosphate. Second, the mitochondrial outer membrane enzyme glycerol-3-phosphate acyltransferase esterifies an acyl-group to the sn-1 position of sn-glycerol 3-phosphate to form 1-acyl-sn-glycerol 3-phosphate (lysophosphatidic acid or LPA). Third, the enzyme 1-acyl-sn-glycerol-3-phosphate acyltransferase converts LPA into phosphatidic acid (PA or 1,2-diacyl-sn-glycerol 3-phosphate) by esterifying an acyl-group to the sn-2 position of the glycerol backbone. PA is then transferred to the inner mitochondrial membrane to continue cardiolipin synthesis. Fourth, magnesium-dependent phosphatidate cytidylyltransferase catalyzes the conversion of PA into CDP-diacylglycerol. Fifth, CDP-diacylglycerol--glycerol-3-phosphate 3-phosphatidyltransferase synthesizes phosphatidylglycerophosphate (PGP). Sixth, phosphatidylglycerophosphatase and protein-tyrosine phosphatase dephosphorylates PGP to form phosphatidylglycerol (PG). Last, cardiolipin synthase catalyzes the synthesis of cardiolipin by transferring a phosphatidyl group from a second CDP-diacylglycerol to PG. It requires a divalent metal cation cofactor.

## Reactions among these elements
1. Dihydroxyacetone phosphate + NADH => Glycerol 3-phosphate + NAD; enzyme: Glycerol-3-phosphate dehydrogenase [NAD(+)], cytoplasmic (GPD1)
2. Isotetradecanoyl-CoA + Glycerol 3-phosphate => Coenzyme A + LysoPA(i-14:0/0:0); enzyme: Glycerol-3-phosphate acyltransferase (GPAM)
3. LysoPA(i-14:0/0:0) + Isopentadecanoyl-CoA => PA(i-14:0/i-15:0) + Coenzyme A; enzyme: 1-Acyl-sn-glycerol-3-phosphate acyltransferase epsilon (AGPAT5)
4. Cytidine triphosphate + PA(i-14:0/i-15:0) => Pyrophosphate + CDP-DG(i-14:0/i-15:0); enzyme: Phosphatidate cytidylyltransferase 2 (CDS2)
5. CDP-DG(i-14:0/i-15:0) + Glycerol 3-phosphate => PGP(i-14:0/i-15:0) + Cytidine monophosphate; enzyme: CDP-diacylglycerol--glycerol-3-phosphate 3-phosphatidyltransferase, mitochondrial (PGS1)

## Proteins
Glycerol-3-phosphate dehydrogenase [NAD(+)], cytoplasmic (GPD1, P21695); 1-Acyl-sn-glycerol-3-phosphate acyltransferase epsilon (AGPAT5, Q9NUQ2); Phosphatidate cytidylyltransferase 2 (CDS2, O95674); CDP-diacylglycerol--glycerol-3-phosphate 3-phosphatidyltransferase, mitochondrial (PGS1, Q32NB8); Phosphatidylglycerophosphatase and protein-tyrosine phosphatase 1 (PTPMT1, Q8WUK0); Cardiolipin synthase (CRLS1, Q9UJA2); Glycerol-3-phosphate acyltransferase

## Genes in the diagram
GPAM

## Metabolites
CDP-DG(i-14:0/i-15:0); CDP-DG(i-19:0/a-13:0); Coenzyme A; Cytidine monophosphate; Cytidine triphosphate; Dihydroxyacetone phosphate; Glycerol 3-phosphate; Hydrogen Ion; Isopentadecanoyl-CoA; Isotetradecanoyl-CoA; LysoPA(i-14:0/0:0); NAD; NADH; PA(i-14:0/i-15:0); PG(16:0/16:0); PGP(i-14:0/i-15:0); Phosphate; Pyrophosphate; Water

## References
PMID 16678169, PMID 21173190, PMID 22409430, PMID 18238778, PMID 16460752